One subsystem of unknown_taxon_SEED_model (freiburgermsu/CommScores), a genome-scale metabolic model of an organism or community that the file does not name: 3 reactions and 6 genes.
The model file names no subsystems; reactions are grouped by the subsystem or pathway that their identifiers have in BiGG, VMH, KEGG or MetaCyc, so a group may be only a fragment of its pathway.

- ATP + Acetate <-> ADP + Acetylphosphate in the cytosol. ATP:acetate phosphotransferase (EC 2.7.2.1, 2.7.2.15), encoded by CF_S4_assembly.RAST.CDS.3854 or CF_S4_assembly.RAST.CDS.84 or CF_S4_assembly.RAST.CDS.84_mRNA.
- Phosphate + Acetyl-CoA <-> CoA + Acetylphosphate in the cytosol. acetyl CoA phosphate acetyltransferase (EC 2.3.1.8), encoded by CF_S4_assembly.RAST.CDS.83.
- O2 + 2-Oxoglutarate + Taurine -> CO2 + Succinate + Sulfite + Aminoacetaldehyde in the cytosol. Taurine, 2-oxoglutarate:O2 oxidoreductase (sulfite-forming) (EC 1.14.11.17), encoded by CF_S4_assembly.RAST.CDS.1064 or CF_S4_assembly.RAST.CDS.1064_mRNA.

Subsystem: Taurine and hypotaurine metabolism